Phosphatidylcholine Biosynthesis PC(15:0/18:4(6Z,9Z,12Z,15Z)) (SMP0080496, PW081512)

Organism: Bos taurus
Category: Metabolite Pathway / Metabolic
Propagated by homology from SMP0014285

Summary
Phosphatidylcholines (PC) are a class of phospholipids that incorporate a phosphocholine headgroup into a diacylglycerol backbone. They are the most abundant phospholipid in eukaryotic cell membranes and has both structural and signalling roles. In eukaryotes, there exist two phosphatidylcholine biosynthesis pathways: the Kennedy pathway and the methylation pathway. The Kennedy pathway begins with the direct phosphorylation of free choline into phosphocholine followed by conversion into CDP-choline and subsequently phosphatidylcholine. It is the major synthesis route in animals. The methylation pathway involves the 3 successive methylations of phosphatidylethanolamine to form phosphatidylcholine. The first reaction of the Kennedy pathway involves the cytosol-localized enzyme choline/ethanolamine kinase catalyzing the conversion of choline into phosphocholine. Second, choline-phosphate cytidylyltransferase, localized to the endoplasmic reticulum membrane, catalyzes the conversion of phosphocholine to CDP-choline. Last, choline/ethanolaminephosphotransferase catalyzes phosphatidylcholine biosynthesis from CDP-choline. It requires either magnesium or manganese ions as cofactors. A parallel Kennedy pathway forms phosphatidylethanolamine from ethanolamine - the only difference being a different enzyme, ethanolamine-phosphate cytidylyltransferase, catalyzing the second step. Phosphatidylethanolamine is also synthesized from phosphatidylserine in the mitochondrial membrane by phosphatidylserine decarboxylase. Phosphatidylethanolamine funnels into the methylation pathway in which phosphatidylethanolamine N-methyltransferase (PEMT) then catalyzes three sequential N-methylation steps to convert phosphatidylethanolamine to phosphatidylcholine. PEMT uses S-adenosyl-L-methionine as a methyl donor.

Reactions
1. PS(15:0/18:4(6Z,9Z,12Z,15Z)) => Carbon dioxide + PE(15:0/18:4(6Z,9Z,12Z,15Z)); catalysed by Phosphatidylserine decarboxylase proenzyme, mitochondrial (PISD)
2. Transport: PE(15:0/18:4(6Z,9Z,12Z,15Z)) [Mitochondrial Inner Membrane] => PE(15:0/18:4(6Z,9Z,12Z,15Z)) [Mitochondrial membrane]
3. Transport: PE(15:0/18:4(6Z,9Z,12Z,15Z)) [Endoplasmic Reticulum Membrane] => PE(15:0/18:4(6Z,9Z,12Z,15Z)) [Mitochondrial membrane]
4. PE(15:0/18:4(6Z,9Z,12Z,15Z)) + S-Adenosylmethionine => S-Adenosylhomocysteine + PE-NMe(15:0/18:4(6Z,9Z,12Z,15Z)); catalysed by Phosphatidylethanolamine N-methyltransferase (PEMT)
5. PE-NMe(15:0/18:4(6Z,9Z,12Z,15Z)) + S-Adenosylmethionine => S-Adenosylhomocysteine + PE-NMe2(15:0/18:4(6Z,9Z,12Z,15Z)); catalysed by Phosphatidylethanolamine N-methyltransferase (PEMT); EC 2.1.1.71
6. S-Adenosylmethionine + PE-NMe2(15:0/18:4(6Z,9Z,12Z,15Z)) => PC(15:0/18:4(6Z,9Z,12Z,15Z)) + S-Adenosylhomocysteine; catalysed by Phosphatidylethanolamine N-methyltransferase (PEMT); EC 2.1.1.71
7. Transport: PC(15:0/18:4(6Z,9Z,12Z,15Z)) [Endoplasmic Reticulum Membrane] => PC(15:0/18:4(6Z,9Z,12Z,15Z)) [Mitochondrial membrane]
8. Ethanolamine + Adenosine triphosphate => Adenosine diphosphate + Hydrogen Ion + O-Phosphoethanolamine; catalysed by Choline kinase alpha (CHKA); EC 2.7.1.82
9. Cytidine triphosphate + O-Phosphoethanolamine => CDP-Ethanolamine + Pyrophosphate; catalysed by Ethanolamine-phosphate cytidylyltransferase (PCYT2); EC 2.7.7.14
10. CDP-Ethanolamine + DG(15:0/18:4(6Z,9Z,12Z,15Z)/0:0) => Cytidine monophosphate + PE(15:0/18:4(6Z,9Z,12Z,15Z)); catalysed by Ethanolaminephosphotransferase 1 (SELENOI)
11. Choline + Adenosine triphosphate => Adenosine diphosphate + Phosphorylcholine; catalysed by Choline kinase alpha (CHKA)
12. Cytidine triphosphate + Phosphorylcholine => CDP-Choline + Pyrophosphate; catalysed by Ethanolamine-phosphate cytidylyltransferase (PCYT2); EC 2.7.7.15
13. CDP-Choline + DG(15:0/18:4(6Z,9Z,12Z,15Z)/0:0) => Cytidine monophosphate + PC(15:0/18:4(6Z,9Z,12Z,15Z)) + Hydrogen Ion; catalysed by Ethanolaminephosphotransferase 1 (SELENOI)

Proteins
Phosphatidylethanolamine N-methyltransferase (PEMT, Q7YRH6); Phosphatidylserine decarboxylase proenzyme, mitochondrial (PISD, Q58DH2); Ethanolamine-phosphate cytidylyltransferase (PCYT2, Q5EA75); Choline kinase alpha (CHKA, F1MI39); Ethanolaminephosphotransferase 1 (SELENOI, Q17QM4)

Metabolites
Adenosine diphosphate; Adenosine triphosphate; CDP-Choline; CDP-Ethanolamine; Carbon dioxide; Choline; Cytidine monophosphate; Cytidine triphosphate; DG(15:0/18:4(6Z,9Z,12Z,15Z)/0:0); Ethanolamine; Hydrogen Ion; O-Phosphoethanolamine; PC(15:0/18:4(6Z,9Z,12Z,15Z)); PE(15:0/18:4(6Z,9Z,12Z,15Z)); PE-NMe(15:0/18:4(6Z,9Z,12Z,15Z)); PE-NMe2(15:0/18:4(6Z,9Z,12Z,15Z)); PS(15:0/18:4(6Z,9Z,12Z,15Z)); Phosphorylcholine; Pyrophosphate; S-Adenosylhomocysteine; S-Adenosylmethionine

References
PMID 16305752, PMID 19393038, PMID 6859873